Andres (Talon-Jost/SynCom): all-trans-farnesol biosynthesis
Organism: an organism or community that the file does not name
4 reactions and 1 gene.

1. Isopentenyl-diphosphate delta3-delta2-isomerase, EC 5.3.3.2
   Isopentenyldiphosphate <-> DMAPP  (cytosol)
   KEGG R01123; MetaNetX MNXR100796

2. Dimethylallyl-diphosphate:isopentenyl-diphosphate, EC 2.5.1.1
   Isopentenyldiphosphate + DMAPP <-> PPi + H+ + Geranyldiphosphate  (cytosol)
   Genes: gnl_DSMZ_unitig_0_quiver_consensus_6258245_6259126
   KEGG R01658; MetaNetX MNXR97512

3. Geranyl-diphosphate:isopentenyl-diphosphate geranyltrans-transferase, EC 2.5.1.10
   Isopentenyldiphosphate + Geranyldiphosphate -> PPi + H+ + Farnesyldiphosphate  (cytosol)
   Genes: gnl_DSMZ_unitig_0_quiver_consensus_6258245_6259126
   KEGG R02003; MetaNetX MNXR99634

4. Isopentenyl phosphate isomerase, EC 5.3.3.2
   Isopentenyl phosphate <-> DMAP  (cytosol)